Thiamine metabolism in Acinetobacter baumannii OIFC074
Subsystem of AGORA2 Acinetobacter baumannii OIFC074, a genome-scale metabolic model of Acinetobacter baumannii OIFC074, version 2.01. It holds 13 reactions and 14 genes.

reaction | equation | compartment | EC | gene rule | PMID
4-amino-5-hydroxymethyl-2-methylpyrimidine synthetase | 5-amino-1-(5-phospho-D-ribosyl)imidazole + H2O -> 4-Amino-5-hydroxymethyl-2-methylpyrimidine + glycolaldehyde + 0.5 O2 + phosphate | cytosol | - | ACIN5074_RS22945 | -
hydroxymethylpyrimidine kinase (ATP) | 4-Amino-5-hydroxymethyl-2-methylpyrimidine + ATP -> 4-Amino-2-methyl-5-phosphomethylpyrimidine + ADP + H+ | cytosol | 2.7.1.49 | ACIN5074_RS18170 | -
phosphomethylpyrimidine kinase | 4-Amino-2-methyl-5-phosphomethylpyrimidine + ATP -> 2-Methyl-4-amino-5-hydroxymethylpyrimidine diphosphate + ADP | cytosol | 2.7.4.7 | 903901.3.2737_18.peg | -
thiamine-phosphate diphosphorylase | 2-Methyl-4-amino-5-hydroxymethylpyrimidine diphosphate + 4-Methyl-5-(2-phosphoethyl)-thiazole + H+ -> Diphosphate + Thiamin monophosphate | cytosol | 2.5.1.3 | ACIN5074_RS20380 | -
thiamine-phosphate kinase | ATP + Thiamin monophosphate -> ADP + Thiamine diphosphate | cytosol | 2.7.4.16 | ACIN5074_RS21400 | -
Thiamine-phosphate diphosphorylase | 2-Methyl-4-amino-5-hydroxymethylpyrimidine diphosphate + 4-Methyl-5-[2-(phosphonooxy)ethyl]-1,3-thiazole-2-carboxylate + 2 H+ <-> CO2 + Diphosphate + Thiamin monophosphate | cytosol | - | 903901.3.3198_5.peg | -
4-amino-2-methyl-5-phosphomethylpyrimidine synthetase | 5-amino-1-(5-phospho-D-ribosyl)imidazole + H2O + NAD+ -> 4-Amino-2-methyl-5-phosphomethylpyrimidine + 2 Formate + 3 H+ + NADH | cytosol | - | - | -
4-amino-2-methyl-5-phosphomethylpyrimidine synthetase | 5-amino-1-(5-phospho-D-ribosyl)imidazole + S-Adenosyl-L-methionine -> 4-Amino-2-methyl-5-phosphomethylpyrimidine + carbon monoxide + 5-Deoxyadenosine + Formate + 2 H+ + L-methionine | cytosol | - | 903901.3.3745_16.peg | -
Glycine oxidase | Glycine + O2 -> Hydrogen peroxide + Iminoglycine | cytosol | 1.4.3.19 | 903901.3.39.peg | -
Thiazole synthase | 1-deoxy-D-xylulose 5-phosphate + Iminoglycine + Thiocarboxy-[ThiS protein] <-> 2-[(2R,5Z)-2-Carboxy-4-methylthiazol-5(2H)-ylidene]ethyl phosphate + 2 H2O + H+ + [ThiS protein] | cytosol | - | 903901.3.401.peg | -
Glycine oxidase | Glycine + H2O + O2 -> glyoxylate + Hydrogen peroxide + Ammonium | cytosol | 1.4.3.19, 1.4.3.3 | ACIN5074_RS05065 | -
hydroxyethylthiazole kinase | 4-Methyl-5-(2-hydroxyethyl)-thiazole + ATP -> 4-Methyl-5-(2-phosphoethyl)-thiazole + ADP + H+ | cytosol | 2.7.1.50 | ACIN5074_RS18685 | -
thiazole phosphate synthesis | ATP + L-cysteine + 1-deoxy-D-xylulose 5-phosphate + L-tyrosine -> 4-Hydroxy-benzyl alcohol + 4-Methyl-5-(2-phosphoethyl)-thiazole + L-alanine + AMP + CO2 + H2O + H+ + Diphosphate | cytosol | - | ACIN5074_RS21765 and ACIN5074_RS06895 and unknown gene and ACIN5074_RS06890 and unknown genes | -

Genes: ACIN5074_RS22945, 903901.3.3745_16.peg, 903901.3.401.peg, 903901.3.39.peg, ACIN5074_RS05065, ACIN5074_RS18685, ACIN5074_RS18170, 903901.3.2737_18.peg, ACIN5074_RS21765, ACIN5074_RS06895, ACIN5074_RS06890, ACIN5074_RS21400, ACIN5074_RS20380, 903901.3.3198_5.peg